Fructose and mannose metabolism in Staphylococcus aureus M0237
Subsystem of AGORA2 Staphylococcus aureus M0237, a genome-scale metabolic model of Staphylococcus aureus M0237, version 2.01. It holds 6 reactions and 6 genes.

1. D-Fructose 1-Phosphate D-Glyceraldehyde-3-Phosphate-Lyase (FBA2), EC 4.1.2.13
   D-Fructose 1-phosphate <-> Dihydroxyacetone phosphate + D-Glyceraldehyde  (cytosol)
   Genes: SY5_RS14790
   Rhea 30854; KEGG R02568; MetaNetX MNXR99460

2. Hexokinase (D-Mannose:ATP) (HEX4), EC 2.7.1.1, 2.7.1.7
   ATP + D-Mannose -> ADP + H+ + D-Mannose 6-phosphate  (cytosol)
   Rhea 11031; KEGG R01326; MetaNetX MNXR95795

3. Mannose-6-Phosphate Isomerase (MAN6PI), EC 5.3.1.8
   D-Mannose 6-phosphate <-> D-Fructose 6-phosphate  (cytosol)
   Genes: SY5_RS17320 or SY5_RS14880
   KEGG R01819; MetaNetX MNXR101382

4. mannitol-1-phosphate 5-dehydrogenase (M1PD), EC 1.1.1.17
   D-Mannitol 1-phosphate + NAD+ <-> D-Fructose 6-phosphate + H+ + NADH  (cytosol)
   Genes: SY5_RS14935
   MetaNetX MNXR83262

5. Phosphomannomutase (PMANM), EC 5.4.2.8
   D-Mannose 1-phosphate <-> D-Mannose 6-phosphate  (cytosol)
   Genes: SY5_RS16570
   Rhea 11143; KEGG R01818; MetaNetX MNXR101729

6. Hexokinase (D-Fructose:ATP) (HEX7), EC 2.7.1.1, 2.7.1.4
   ATP + D-Fructose -> ADP + D-Fructose 6-phosphate + H+  (cytosol)
   Genes: SY5_RS14345
   KEGG R00867; MetaNetX MNXR100614

Genes: SY5_RS14790, SY5_RS14345, SY5_RS14935, SY5_RS17320, SY5_RS14880, SY5_RS16570